L-isoleucine biosynthesis III in an organism or community that the file does not name
Subsystem of output_orthofinder_from_HS (PaulineGHG/aucomana), a genome-scale metabolic model of an organism or community that the file does not name. It holds 4 reactions and 9 genes.

- H+ + pyruvate + 2-oxobutanoate -> (S)-2-aceto-2-hydroxybutanoate + CO2 in the cytosol. 2-aceto-2-hydroxy-butyrate synthase, encoded by (c4596) or (c0096) or (c4595) or (c0095) or (c4690) or (c4691).
- H+ + (S)-2-aceto-2-hydroxybutanoate + NADPH -> (R)-2,3-dihydroxy-3-methylpentanoate + NADP+ in the cytosol. ketol-acid reductoisomerase, encoded by c4696.
- (R)-2,3-dihydroxy-3-methylpentanoate -> H2O + (3S)-3-methyl-2-oxopentanoate in the cytosol. 2,3-Dihydroxy-3-methylvalerate dehydratase, encoded by c4693.
- L-isoleucine + 2-oxoglutarate <-> L-glutamate + (3S)-3-methyl-2-oxopentanoate in the cytosol. branched-chain-amino-acid transaminase, encoded by c4692.

Genes: c4696, c4596, c0096, c4595, c0095, c4690, c4691, c4692, c4693